Path2Models BMID000000142585: Aflatoxin biosynthesis
Organism: Mycobacterium tuberculosis CTRI-2
1 reaction and 3 genes.
The model assigns no subsystems; reactions are grouped by the KEGG pathway of their KEGG reaction, so a group may be only a fragment of its pathway. Arrows are two-way because the pipeline did not curate directions.

- H(+) + malonyl-CoA(5-) + ADP + phosphate ⇌ acetyl-CoA(4-) + ATP + bicarbonate in the intracellular. Acetyl-CoA:carbon-dioxide ligase (ADP-forming) (EC 6.4.1.2), encoded by MTCTRI2_0927 or MTCTRI2_2547 or MTCTRI2_3352. KEGG R00742.

Genes: MTCTRI2_0927, MTCTRI2_2547, MTCTRI2_3352